Alanine and Aspartate Metabolism in Escherichia coli O16:H48 (genome 2605619.6)
Subsystem of BiGGr 2605619_6, a genome-scale metabolic model of Escherichia coli O16:H48 (genome 2605619.6). It holds 8 reactions and 12 genes.
The model file names no subsystems; reactions are grouped by the subsystem or pathway that their identifiers have in BiGG, VMH, KEGG or MetaCyc, so a group may be only a fragment of its pathway.

reaction | equation | compartment | EC | gene rule | PMID
ALAR: alanine racemase | L-alanine <=> D-alanine | cytosol | 5.1.1.1 | KBFNKLDD_02536 or KBFNKLDD_04117 | -
ALATA_L: L-alanine transaminase | 2-oxoglutarate(2-) + L-alanine <=> L-glutamate(1-) + pyruvate | cytosol | 2.6.1.2 | KBFNKLDD_01415 or KBFNKLDD_01323 | -
ASPTA: aspartate transaminase | 2-oxoglutarate(2-) + L-aspartate(1-) <=> L-glutamate(1-) + oxaloacetate(2-) | cytosol | 2.6.1.1 | KBFNKLDD_02794 or KBFNKLDD_04116 | -
ASNNpp: L-asparaginase | L-asparagine + water => L-aspartate(1-) + ammonium | periplasm | 3.5.1.1, 3.5.1.38, 3.5.5.4 | KBFNKLDD_00757 | -
ASPT: L-aspartase | L-aspartate(1-) => fumarate(2-) + ammonium | cytosol | 4.3.1.1 | KBFNKLDD_04027 | -
ASNN: L-asparaginase | L-asparagine + water => L-aspartate(1-) + ammonium | cytosol | 3.5.1.1, 3.5.1.38, 3.5.5.4 | KBFNKLDD_01944 or KBFNKLDD_02894 | -
ASNS2: asparagine synthetase | L-aspartate(1-) + ATP(4-) + ammonium => adenosine 5'-monophosphate(2-) + L-asparagine + hydron + diphosphate(3-) | cytosol | 6.3.1.1, 6.3.5.4 | KBFNKLDD_04429 or KBFNKLDD_03112 | -
ASNS1: asparagine synthase (glutamine-hydrolysing) | L-aspartate(1-) + ATP(4-) + L-glutamine + water => adenosine 5'-monophosphate(2-) + L-asparagine + L-glutamate(1-) + hydron + diphosphate(3-) | cytosol | 6.3.5.4 | KBFNKLDD_03112 | -